A KEGG organism pathway
Organism: Rugamonas sp. DEMB1 (Prokaryotes > Bacteria > Betaproteobacteria > Rugamonas) (part 1 of 2)
Projected from a reference pathway through KEGG orthologs, so not all of it need apply to this organism.

Reaction sequence 1
Step 1: Cob(II)yrinate a,c diamide => Adenosyl cobyrinate a,c diamide. 2 ATP + 2 Cob(II)yrinate a,c diamide + [Reduced NADPH---hemoprotein reductase] <=> 2 Triphosphate + 2 Adenosyl cobyrinate a,c diamide + [Oxidized NADPH---hemoprotein reductase] (R12184, EC 2.5.1.17). Catalysed by cob(I)alamin adenosyltransferase: QC826_24575; cob(I)alamin adenosyltransferase: cobO (QC826_25290).
Step 2: Adenosyl cobyrinate a,c diamide => Adenosyl cobyrinate hexaamide. Adenosyl cobyrinate a,c diamide + 4 L-Glutamine + 4 ATP + 4 H2O <=> Adenosyl cobyrinate hexaamide + 4 L-Glutamate + 4 Orthophosphate + 4 ADP (R05225, EC 6.3.5.10). Catalysed by adenosylcobyric acid synthase: QC826_25325.
Step 3: Adenosyl cobyrinate hexaamide => Adenosyl cobinamide. ATP + Adenosyl cobyrinate hexaamide + (R)-1-Aminopropan-2-ol <=> ADP + Orthophosphate + Adenosyl cobinamide (R07302, EC 6.3.1.10). Catalysed by cobalamin biosynthesis protein CobC: cobD (QC826_25310); adenosylcobinamide-phosphate synthase: QC826_22320, QC826_25305.
Step 4: Adenosyl cobinamide => Adenosyl cobinamide phosphate. Adenosyl cobinamide + ATP <=> Adenosyl cobinamide phosphate + ADP (R05221, EC 2.7.1.156). Catalysed by adenosylcobinamide kinase / adenosylcobinamide-phosphate guanylyltransferase: cobU (QC826_25300). Alternatively: Adenosyl cobinamide + GTP <=> Adenosyl cobinamide phosphate + GDP (R06558, EC 2.7.1.156). Catalysed by adenosylcobinamide kinase / adenosylcobinamide-phosphate guanylyltransferase: cobU.
- Alternative to steps 3-4: Adenosyl cobyrinate hexaamide => Adenosyl cobinamide phosphate. Adenosyl cobyrinate hexaamide + D-1-Aminopropan-2-ol O-phosphate + ATP <=> Adenosyl cobinamide phosphate + ADP + Orthophosphate (R06529, EC 6.3.1.10). Catalysed by cobalamin biosynthesis protein CobC: cobD; adenosylcobinamide-phosphate synthase: QC826_22320, QC826_25305.
Step 5: Adenosyl cobinamide phosphate => Adenosine-GDP-cobinamide. Adenosyl cobinamide phosphate + GTP <=> Adenosine-GDP-cobinamide + Diphosphate (R05222, EC 2.7.7.62). Catalysed by adenosylcobinamide kinase / adenosylcobinamide-phosphate guanylyltransferase: cobU.
Step 6: New starting compound: Dimethylbenzimidazole => N1-(5-Phospho-alpha-D-ribosyl)-5,6-dimethylbenzimidazole. Nicotinate D-ribonucleotide + Dimethylbenzimidazole <=> Nicotinate + N1-(5-Phospho-alpha-D-ribosyl)-5,6-dimethylbenzimidazole + H+ (R04148, EC 2.4.2.21). Catalysed by nicotinate-nucleotide--dimethylbenzimidazole phosphoribosyltransferase: cobT (QC826_25260).
Step 7: N1-(5-Phospho-alpha-D-ribosyl)-5,6-dimethylbenzimidazole => alpha-Ribazole. N1-(5-Phospho-alpha-D-ribosyl)-5,6-dimethylbenzimidazole + H2O <=> alpha-Ribazole + Orthophosphate (R04594, EC 3.1.3.73). Catalysed by alpha-ribazole phosphatase: QC826_25270.
Step 8: Adenosine-GDP-cobinamide + alpha-Ribazole => Cobamide coenzyme. Cobamide coenzyme + GMP <=> Adenosine-GDP-cobinamide + alpha-Ribazole (R05223, EC 2.7.8.26). Catalysed by adenosylcobinamide-GDP ribazoletransferase: QC826_25265.

Reaction sequence 2 (genes listed for only part of it)
Step 1: GTP => Formamidopyrimidine nucleoside triphosphate. GTP + H2O <=> Formamidopyrimidine nucleoside triphosphate (R00428, EC 3.5.4.16). Catalysed by GTP cyclohydrolase IA: folE (QC826_30765).
Step 2: Formamidopyrimidine nucleoside triphosphate => 2,5-Diaminopyrimidine nucleoside triphosphate. Formamidopyrimidine nucleoside triphosphate + H2O <=> 2,5-Diaminopyrimidine nucleoside triphosphate + Formate (R05046, EC 3.5.4.16). Catalysed by GTP cyclohydrolase IA: folE.
Step 3: 2,5-Diaminopyrimidine nucleoside triphosphate <=> 2,5-Diamino-6-(5'-triphosphoryl-3',4'-trihydroxy-2'-oxopentyl)-amino-4-oxopyrimidine (R05048, EC 3.5.4.16). Catalysed by GTP cyclohydrolase IA: folE.
Step 4: 2,5-Diamino-6-(5'-triphosphoryl-3',4'-trihydroxy-2'-oxopentyl)-amino-4-oxopyrimidine => 7,8-Dihydroneopterin 3'-triphosphate. 7,8-Dihydroneopterin 3'-triphosphate + H2O <=> 2,5-Diamino-6-(5'-triphosphoryl-3',4'-trihydroxy-2'-oxopentyl)-amino-4-oxopyrimidine (R04639, EC 3.5.4.16). Catalysed by GTP cyclohydrolase IA: folE.
Step 5: 7,8-Dihydroneopterin 3'-triphosphate => Dihydroneopterin phosphate. 7,8-Dihydroneopterin 3'-triphosphate + H2O <=> Dihydroneopterin phosphate + Diphosphate (R04638, EC 3.6.1.67). Catalysed by dihydroneopterin triphosphate diphosphatase: nudB (QC826_26670).
Step 6: Dihydroneopterin phosphate => 7,8-Dihydroneopterin. Reaction R04621. No gene is listed for this step.
- Alternative to steps 5-6: 7,8-Dihydroneopterin 3'-triphosphate => 7,8-Dihydroneopterin. 7,8-Dihydroneopterin 3'-triphosphate + 3 H2O <=> 7,8-Dihydroneopterin + 3 Orthophosphate (R04620, EC 3.1.3.1). Catalysed by alkaline phosphatase: QC826_25620; alkaline phosphatase D: family.
Step 7: 7,8-Dihydroneopterin => 6-(Hydroxymethyl)-7,8-dihydropterin. 7,8-Dihydroneopterin <=> Glycolaldehyde + 6-(Hydroxymethyl)-7,8-dihydropterin (R03504, EC 4.1.2.25). Catalysed by 7,8-dihydroneopterin aldolase/epimerase/oxygenase: QC826_27795.
Step 8: 6-(Hydroxymethyl)-7,8-dihydropterin => 6-Hydroxymethyl-7,8-dihydropterin diphosphate. ATP + 6-(Hydroxymethyl)-7,8-dihydropterin <=> AMP + 6-Hydroxymethyl-7,8-dihydropterin diphosphate (R03503, EC 2.7.6.3). Catalysed by 2-amino-4-hydroxy-6-hydroxymethyldihydropteridine diphosphokinase: folK (QC826_01415).
Step 9: From the product of step 7: 6-(Hydroxymethyl)-7,8-dihydropterin => Dihydropteroate. 6-(Hydroxymethyl)-7,8-dihydropterin + 4-Aminobenzoate <=> Dihydropteroate + H2O (R03066, EC 2.5.1.15). Catalysed by dihydropteroate synthase: folP (QC826_18160).
Step 10: From the product of step 8: 6-Hydroxymethyl-7,8-dihydropterin diphosphate => Dihydropteroate. 6-Hydroxymethyl-7,8-dihydropterin diphosphate + 4-Aminobenzoate <=> Diphosphate + Dihydropteroate (R03067, EC 2.5.1.15). Catalysed by dihydropteroate synthase: folP.
Step 11: Dihydropteroate => Dihydrofolate. ATP + Dihydropteroate + L-Glutamate <=> ADP + Orthophosphate + Dihydrofolate (R02237, EC 6.3.2.12, 6.3.2.17). Catalysed by dihydrofolate synthase / folylpolyglutamate synthase: folC (QC826_06595).
Step 12: Dihydrofolate <=> Tetrahydrofolate. Tetrahydrofolate + NAD+ <=> Dihydrofolate + NADH + H+ (R00936, EC 1.5.1.3). Catalysed by dihydrofolate reductase: QC826_15005. Alternatively: Tetrahydrofolate + NADP+ <=> Dihydrofolate + NADPH + H+ (R00939, EC 1.5.1.3). Catalysed by dihydrofolate reductase: QC826_15005.

Reaction sequence 3
Step 1: UMP <=> UDP. ATP + UMP <=> ADP + UDP (R00158, EC 2.7.4.22). Catalysed by uridylate kinase: pyrH (QC826_16320).
Step 2: UDP <=> UTP. ATP + UDP <=> ADP + UTP (R00156, EC 2.7.4.6). Catalysed by nucleoside-diphosphate kinase: ndk (QC826_07375).
Step 3: UTP => CTP. ATP + UTP + Ammonia <=> ADP + Orthophosphate + CTP (R00571, EC 6.3.4.2). Catalysed by CTP synthase: QC826_05940. Alternatively: ATP + UTP + L-Glutamine + H2O <=> ADP + Orthophosphate + CTP + L-Glutamate (R00573, EC 6.3.4.2). Catalysed by CTP synthase: QC826_05940.
Step 4: CTP <=> CDP. ATP + CDP <=> ADP + CTP (R00570, EC 2.7.4.6). Catalysed by nucleoside-diphosphate kinase: ndk.

Reaction sequence 4
Step 1: L-Aspartate => Iminoaspartate. L-Aspartate + Oxygen <=> Iminoaspartate + Hydrogen peroxide (R00481, EC 1.4.3.16). Catalysed by L-aspartate oxidase: nadB (QC826_13105).
Step 2: Iminoaspartate => Quinolinate. Quinolinate + 2 H2O + Orthophosphate <=> Iminoaspartate + Glycerone phosphate (R04292, EC 2.5.1.72). Catalysed by quinolinate synthase: nadA (QC826_13085).
Step 3: Quinolinate => Nicotinate D-ribonucleotide. Nicotinate D-ribonucleotide + Diphosphate + CO2 <=> Quinolinate + 5-Phospho-alpha-D-ribose 1-diphosphate (R03348, EC 2.4.2.19). Catalysed by nicotinate-nucleotide pyrophosphorylase (carboxylating): nadC (QC826_13090).
Step 4: Nicotinate D-ribonucleotide => Deamino-NAD+. ATP + Nicotinate D-ribonucleotide <=> Diphosphate + Deamino-NAD+ (R03005, EC 2.7.7.18). Catalysed by nicotinate-nucleotide adenylyltransferase: QC826_03915.
Step 5: Deamino-NAD+ => NAD+. ATP + Deamino-NAD+ + L-Glutamine + H2O <=> AMP + Diphosphate + NAD+ + L-Glutamate (R00257, EC 6.3.5.1). Catalysed by NAD+ synthase (glutamine-hydrolysing): QC826_18880.

Reaction sequence 5
Step 1: Pimeloyl-[acyl-carrier protein] => 8-Amino-7-oxononanoate. Pimeloyl-[acyl-carrier protein] + L-Alanine <=> 8-Amino-7-oxononanoate + Acyl-carrier protein + CO2 (R10124, EC 2.3.1.47). Catalysed by 8-amino-7-oxononanoate synthase: bioF (QC826_29870).
Step 2: New starting compound: Pimeloyl-CoA => 8-Amino-7-oxononanoate. Pimeloyl-CoA + L-Alanine <=> 8-Amino-7-oxononanoate + CoA + CO2 (R03210, EC 2.3.1.47). Catalysed by 8-amino-7-oxononanoate synthase: bioF.
Step 3: 8-Amino-7-oxononanoate => 7,8-Diaminononanoate. S-Adenosyl-L-methionine + 8-Amino-7-oxononanoate <=> S-Adenosyl-4-methylthio-2-oxobutanoate + 7,8-Diaminononanoate (R03231, EC 2.6.1.62). Catalysed by adenosylmethionine---8-amino-7-oxononanoate aminotransferase: bioA (QC826_29875).
Step 4: 7,8-Diaminononanoate => Dethiobiotin. ATP + 7,8-Diaminononanoate + CO2 <=> ADP + Orthophosphate + Dethiobiotin (R03182, EC 6.3.3.3). Catalysed by dethiobiotin synthetase: bioD (QC826_29865).
Step 5: Dethiobiotin => Biotin. Dethiobiotin + Sulfur donor + 2 S-Adenosyl-L-methionine + 2 e- + 2 H+ <=> Biotin + 2 L-Methionine + 2 5'-Deoxyadenosine (R01078, EC 2.8.1.6). Catalysed by biotin synthase: bioB (QC826_29860).

Reaction sequence 6
Step 1: GTP => (8S)-3',8-Cyclo-7,8-dihydroguanosine 5'-triphosphate. GTP + S-Adenosyl-L-methionine + Reduced acceptor <=> (8S)-3',8-Cyclo-7,8-dihydroguanosine 5'-triphosphate + 5'-Deoxyadenosine + L-Methionine + Acceptor (R09394, EC 4.1.99.22). Catalysed by GTP 3',8-cyclase: moaA (QC826_05235).
Step 2: (8S)-3',8-Cyclo-7,8-dihydroguanosine 5'-triphosphate => Precursor Z. (8S)-3',8-Cyclo-7,8-dihydroguanosine 5'-triphosphate + H2O <=> Precursor Z + Diphosphate (R11372, EC 4.6.1.17). Catalysed by cyclic pyranopterin monophosphate synthase: moaC (QC826_01555).
Step 3: Precursor Z => Molybdopterin. Precursor Z + 2 Thiocarboxy-[sulfur-carrier protein] <=> Molybdopterin + 2 Sulfur-carrier protein (R09395, EC 2.8.1.12). Catalysed by molybdopterin synthase catalytic subunit: moaE (QC826_09105).
Step 4: Molybdopterin => Adenylated molybdopterin. ATP + Molybdopterin <=> Diphosphate + Adenylated molybdopterin (R09726, EC 2.7.7.75). Catalysed by molybdopterin adenylyltransferase: mog (QC826_02095).
Step 5: Adenylated molybdopterin => Molybdoenzyme molybdenum cofactor. Adenylated molybdopterin + Molybdate <=> Molybdoenzyme molybdenum cofactor + AMP + H2O (R09735, EC 2.10.1.1). Catalysed by molybdopterin molybdotransferase: mobA (QC826_05230), QC826_12570.

Reaction sequence 7
Step 1: Octanoyl-[acp] => [Lipoyl-carrier protein E2]-N6-octanoyl-L-lysine. Octanoyl-[acp] + Lipoyl-carrier protein E2 <=> [Lipoyl-carrier protein E2]-N6-octanoyl-L-lysine + Acyl-carrier protein (R12427, EC 2.3.1.181). Catalysed by lipoyl(octanoyl) transferase: lipB (QC826_29740).
Step 2: [Lipoyl-carrier protein E2]-N6-octanoyl-L-lysine => Enzyme N6-(dihydrolipoyl)lysine. [Lipoyl-carrier protein E2]-N6-octanoyl-L-lysine + [Fe-S] cluster scaffold protein carrying a [4Fe-4S]2+ cluster + 2 S-Adenosyl-L-methionine + 2 Reduced [2Fe-2S] ferredoxin + 8 H+ <=> Enzyme N6-(dihydrolipoyl)lysine + [Fe-S] cluster scaffold protein + 2 Hydrogen sulfide + 4 Fe2+ + 2 L-Methionine + 2 5'-Deoxyadenosine + 2 Oxidized [2Fe-2S] ferredoxin (R12423, EC 2.8.1.8). Catalysed by lipoyl synthase: lipA (QC826_29745).
Step 3: From the substrate of step 1: Octanoyl-[acp] => [Glycine cleavage system H]-N6-octanoyl-L-lysine. Octanoyl-[acp] + Glycine cleavage system H <=> [Glycine cleavage system H]-N6-octanoyl-L-lysine + Acyl-carrier protein (R12428, EC 2.3.1.181). Catalysed by lipoyl(octanoyl) transferase: lipB.
Step 4: [Glycine cleavage system H]-N6-octanoyl-L-lysine => Dihydrolipoylprotein. [Glycine cleavage system H]-N6-octanoyl-L-lysine + [Fe-S] cluster scaffold protein carrying a [4Fe-4S]2+ cluster + 2 S-Adenosyl-L-methionine + 2 Reduced [2Fe-2S] ferredoxin + 8 H+ <=> Dihydrolipoylprotein + [Fe-S] cluster scaffold protein + 2 Hydrogen sulfide + 4 Fe2+ + 2 L-Methionine + 2 5'-Deoxyadenosine + 2 Oxidized [2Fe-2S] ferredoxin (R12424, EC 2.8.1.8). Catalysed by lipoyl synthase: lipA.

Reaction sequence 8
Step 1: L-Glutamate => gamma-L-Glutamyl-L-cysteine. ATP + L-Glutamate + L-Cysteine <=> ADP + Orthophosphate + gamma-L-Glutamyl-L-cysteine (R00894, EC 6.3.2.2). Catalysed by glutamate---cysteine ligase: gshA (QC826_25195), gshA (QC826_28740).
Step 2: gamma-L-Glutamyl-L-cysteine => Glutathione. ATP + gamma-L-Glutamyl-L-cysteine + Glycine <=> ADP + Orthophosphate + Glutathione (R00497, EC 6.3.2.3). Catalysed by glutathione synthase: gshB (QC826_25190).

Reaction sequence 9 (genes listed for only part of it)
Step 1: L-Glutamate => L-Glutamyl-tRNA(Glu). tRNA(Glu) + L-Glutamate + ATP <=> L-Glutamyl-tRNA(Glu) + Diphosphate + AMP (R05578, EC 6.1.1.17). Catalysed by glutamyl-tRNA synthetase: gltX (QC826_08895).
Step 2: L-Glutamyl-tRNA(Glu) => (S)-4-Amino-5-oxopentanoate. L-Glutamyl-tRNA(Glu) + NADPH + H+ <=> (S)-4-Amino-5-oxopentanoate + tRNA(Glu) + NADP+ (R04109, EC 1.2.1.70). Catalysed by glutamyl-tRNA reductase: hemA (QC826_28720).
Step 3: (S)-4-Amino-5-oxopentanoate => 5-Aminolevulinate. 5-Aminolevulinate <=> (S)-4-Amino-5-oxopentanoate (R02272, EC 5.4.3.8). Catalysed by glutamate-1-semialdehyde 2,1-aminomutase: QC826_01400, hemL (QC826_02810).
Step 4: 5-Aminolevulinate => Porphobilinogen. 2 5-Aminolevulinate <=> Porphobilinogen + 2 H2O (R00036, EC 4.2.1.24). Catalysed by porphobilinogen synthase: hemB (QC826_27125).
Step 5: Porphobilinogen => Hydroxymethylbilane. Reaction R00084. No gene is listed for this step.
Step 6: Hydroxymethylbilane => Uroporphyrinogen III. Hydroxymethylbilane <=> Uroporphyrinogen III + H2O (R03165, EC 4.2.1.75). Catalysed by uroporphyrinogen-III synthase: QC826_18910.
Step 7: Uroporphyrinogen III => Coproporphyrinogen III. Uroporphyrinogen III <=> Coproporphyrinogen III + 4 CO2 (R03197, EC 4.1.1.37). Catalysed by uroporphyrinogen decarboxylase: hemE (QC826_30275).
Step 8: Coproporphyrinogen III => Protoporphyrinogen IX. Coproporphyrinogen III + Oxygen <=> Protoporphyrinogen IX + 2 CO2 + 2 H2O (R03220, EC 1.3.3.3). Catalysed by coproporphyrinogen III oxidase: hemF (QC826_03920). Alternatively: Coproporphyrinogen III + 2 S-Adenosyl-L-methionine <=> Protoporphyrinogen IX + 2 CO2 + 2 L-Methionine + 2 5'-Deoxyadenosine (R06895, EC 1.3.98.3). Catalysed by oxygen-independent coproporphyrinogen III oxidase: hemN (QC826_29605).
Step 9: Protoporphyrinogen IX => Protoporphyrin. Protoporphyrinogen IX + 3 Oxygen <=> Protoporphyrin + 3 Hydrogen peroxide (R03222, EC 1.3.3.4). Catalysed by protoporphyrinogen/coproporphyrinogen III oxidase: QC826_17585. Alternatively: Protoporphyrinogen IX + 3 Acceptor <=> Protoporphyrin + 3 Reduced acceptor (R12605, EC 1.3.99.-). Catalysed by protoporphyrinogen IX oxidase: QC826_00785.
Step 10: Protoporphyrin => Heme. Protoporphyrin + Fe2+ <=> Heme + 2 H+ (R00310, EC 4.98.1.1). Catalysed by protoporphyrin/coproporphyrin ferrochelatase: hemH (QC826_01220).

Reaction sequence 10 (genes listed for only part of it)
Step 1: Malonyl-[acyl-carrier protein] => Malonyl-[acp] methyl ester. S-Adenosyl-L-methionine + Malonyl-[acyl-carrier protein] <=> S-Adenosyl-L-homocysteine + Malonyl-[acp] methyl ester (R09543, EC 2.1.1.197). Catalysed by malonyl-CoA O-methyltransferase: QC826_24475.
Step 2: Malonyl-[acp] methyl ester => 3-Ketoglutaryl-[acp] methyl ester. Malonyl-[acp] methyl ester + Malonyl-[acyl-carrier protein] <=> 3-Ketoglutaryl-[acp] methyl ester + CO2 + Acyl-carrier protein (R10115, EC 2.3.1.179). Catalysed by 3-oxoacyl-[acyl-carrier-protein] synthase II: fabF (QC826_09210).
Step 3: 3-Ketoglutaryl-[acp] methyl ester => 3-Hydroxyglutaryl-[acp] methyl ester. 3-Ketoglutaryl-[acp] methyl ester + NADPH + H+ <=> 3-Hydroxyglutaryl-[acp] methyl ester + NADP+ (R10116, EC 1.1.1.100). Catalysed by 3-oxoacyl-[acyl-carrier protein] reductase: fabG (QC826_09200), QC826_15550.
Step 4: 3-Hydroxyglutaryl-[acp] methyl ester => Enoylglutaryl-[acp] methyl ester. 3-Hydroxyglutaryl-[acp] methyl ester <=> Enoylglutaryl-[acp] methyl ester + H2O (R10117, EC 4.2.1.59). Catalysed by 3-hydroxyacyl-[acyl-carrier-protein] dehydratase: fabZ (QC826_16275).
Step 5: Enoylglutaryl-[acp] methyl ester => Glutaryl-[acp] methyl ester. Enoylglutaryl-[acp] methyl ester + NADPH + H+ <=> Glutaryl-[acp] methyl ester + NADP+ (R10118, EC 1.3.1.10). Catalysed by enoyl-[acyl-carrier protein] reductase I: fabI (QC826_18365).
Step 6: Glutaryl-[acp] methyl ester => 3-Ketopimeloyl-[acp] methyl ester. Glutaryl-[acp] methyl ester + Malonyl-[acyl-carrier protein] <=> 3-Ketopimeloyl-[acp] methyl ester + CO2 + Acyl-carrier protein (R10119, EC 2.3.1.179). Catalysed by 3-oxoacyl-[acyl-carrier-protein] synthase II: fabF.
Step 7: 3-Ketopimeloyl-[acp] methyl ester => 3-Hydroxypimeloyl-[acp] methyl ester. 3-Ketopimeloyl-[acp] methyl ester + NADPH + H+ <=> 3-Hydroxypimeloyl-[acp] methyl ester + NADP+ (R10120, EC 1.1.1.100). Catalysed by 3-oxoacyl-[acyl-carrier protein] reductase: fabG, QC826_15550.
Step 8: 3-Hydroxypimeloyl-[acp] methyl ester => Enoylpimeloyl-[acp] methyl ester. 3-Hydroxypimeloyl-[acp] methyl ester <=> Enoylpimeloyl-[acp] methyl ester + H2O (R10121, EC 4.2.1.59). Catalysed by 3-hydroxyacyl-[acyl-carrier-protein] dehydratase: fabZ.
Step 9: Enoylpimeloyl-[acp] methyl ester => Pimeloyl-[acyl-carrier protein] methyl ester. Enoylpimeloyl-[acp] methyl ester + NADPH + H+ <=> Pimeloyl-[acyl-carrier protein] methyl ester + NADP+ (R10122, EC 1.3.1.10). Catalysed by enoyl-[acyl-carrier protein] reductase I: fabI.
Step 10: Pimeloyl-[acyl-carrier protein] methyl ester => Pimeloyl-[acyl-carrier protein]. Reaction R09725. No gene is listed for this step.

Reaction sequence 11 (genes listed for only part of it)
Step 1: Uroporphyrinogen III => Precorrin 2. 2 S-Adenosyl-L-methionine + Uroporphyrinogen III <=> 2 S-Adenosyl-L-homocysteine + Precorrin 2 (R03194, EC 2.1.1.107). Catalysed by uroporphyrin-III C-methyltransferase: cobA (QC826_01260), cobA (QC826_15955), cobA (QC826_21005).
Step 2: Precorrin 2 => Sirohydrochlorin. Reaction R03947. No gene is listed for this step.
Step 3: Sirohydrochlorin => Cobalt-sirohydrochlorin. Sirohydrochlorin + Cobalt ion <=> Cobalt-sirohydrochlorin + 2 H+ (R05807, EC 4.99.1.3). Catalysed by sirohydrochlorin cobaltochelatase: QC826_21015.
Step 4: Cobalt-sirohydrochlorin => Cobalt-factor III. Cobalt-sirohydrochlorin + S-Adenosyl-L-methionine <=> Cobalt-factor III + S-Adenosyl-L-homocysteine (R05808, EC 2.1.1.151). Catalysed by precorrin-2/cobalt-factor-2 C20-methyltransferase: cobI (QC826_15935).
Step 5: Cobalt-factor III => Cobalt-precorrin 4. Reaction R11580. No gene is listed for this step.
Step 6: Cobalt-precorrin 4 => Cobalt-precorrin 5A. Cobalt-precorrin 4 + S-Adenosyl-L-methionine <=> Cobalt-precorrin 5A + S-Adenosyl-L-homocysteine (R05810, EC 2.1.1.271). Catalysed by precorrin-4/cobalt-precorrin-4 C11-methyltransferase: cobM (QC826_15930).
Step 7: Cobalt-precorrin 5A => Cobalt-precorrin 5B. Cobalt-precorrin 5A + H2O <=> Cobalt-precorrin 5B + Acetaldehyde (R07772, EC 3.7.1.12). Catalysed by cobalt-precorrin 5A hydrolase: QC826_15925.
Step 8: Cobalt-precorrin 5B => Cobalt-precorrin 6. Cobalt-precorrin 5B + S-Adenosyl-L-methionine <=> Cobalt-precorrin 6 + S-Adenosyl-L-homocysteine (R07773, EC 2.1.1.195). Catalysed by cobalt-precorrin-5B (C1)-methyltransferase: cbiD (QC826_15940).
Step 9: Cobalt-precorrin 6 => Cobalt-dihydro-precorrin 6. Reaction R05812. No gene is listed for this step.
Step 10: Cobalt-dihydro-precorrin 6 => Cobalt-precorrin 7. Reaction R07774. No gene is listed for this step.
Step 11: Cobalt-precorrin 7 => Cobalt-precorrin 8. Cobalt-precorrin 7 + S-Adenosyl-L-methionine <=> Cobalt-precorrin 8 + S-Adenosyl-L-homocysteine (R07775, EC 2.1.1.289). Catalysed by cobalt-precorrin-7 (C5)-methyltransferase: QC826_15950.
Step 12: Cobalt-precorrin 8 <=> Cobyrinate (R05814, EC 5.4.99.60). Catalysed by precorrin-8X/cobalt-precorrin-8 methylmutase: QC826_15945.
Step 13: Cobyrinate => Cob(II)yrinate a,c diamide. Cobyrinate + 2 L-Glutamine + 2 ATP + 2 H2O <=> Cob(II)yrinate a,c diamide + 2 L-Glutamate + 2 ADP + 2 Orthophosphate (R05815, EC 6.3.5.11). Catalysed by cobyrinic acid a,c-diamide synthase: QC826_25295.

Reaction sequence 12 (genes listed for only part of it)
Step 1: Chorismate <=> 4-Hydroxybenzoate. 4-Hydroxybenzoate + Pyruvate <=> Chorismate (R01302, EC 4.1.3.40). Catalysed by chorismate lyase: QC826_02765.
Step 2: 4-Hydroxybenzoate + all-trans-Polyprenyl diphosphate => 4-Hydroxy-3-polyprenylbenzoate. Reaction R05000. No gene is listed for this step.
Step 3: 4-Hydroxy-3-polyprenylbenzoate => 2-Polyprenylphenol. 2-Polyprenylphenol + CO2 <=> 4-Hydroxy-3-polyprenylbenzoate (R04985, EC 4.1.1.98). Catalysed by 4-hydroxy-3-polyprenylbenzoate decarboxylase: ubiD (QC826_20370); flavin prenyltransferase: QC826_30045.
Step 4: 2-Polyprenylphenol => 2-Polyprenyl-6-hydroxyphenol. 2-Polyprenylphenol + NADPH + H+ + Oxygen <=> 2-Polyprenyl-6-hydroxyphenol + NADP+ + H2O (R08768, EC 1.14.13.240). Catalysed by 2-polyprenylphenol 6-hydroxylase: QC826_25590.

This pathway is Biosynthesis of cofactors - Rugamonas sp. DEMB1.
KEGG pathway rug01240
Class: Pathway map
